One subsystem of EMBL GEMs Nesterenkonia massiliensis NP1, a genome-scale metabolic model of Nesterenkonia massiliensis NP1: 4 reactions and 4 genes.
The model file names no subsystems; reactions are grouped by the subsystem or pathway that their identifiers have in BiGG, VMH, KEGG or MetaCyc, so a group may be only a fragment of its pathway.

1. FMNH2 dependent monooxygenase
   Reduced FMN + O2 + Taurine -> Aminoacetaldehyde + FMN + H+ + H2O + Sulfite  (cytosol)
   Genes: WP_044493750.1

2. Aminoacetaldehyde oxidation
   Aminoacetaldehyde + H2O + NAD+ -> Glycine + 2 H+ + NADH  (cytosol)
   Genes: WP_044494811.1

3. MSHAMID
   H2O + Bimane conjugated mycothiol (mtb) -> 1D-myo-inositol 2-deoxy-D-glucopyranoside + Acetyl-cystine-bimane  (cytosol)
   Genes: WP_081652728.1

4. Mycothiol synthase
   Acetyl-CoA + Cys-1D-myo-inositol 2-deoxy-D-glucopyranoside -> CoA + Mycothiol (reduced)  (cytosol)
   Genes: WP_044493809.1

Genes: WP_044494811.1, WP_044493750.1, WP_081652728.1, WP_044493809.1

Subsystem: Sulfur metabolism